Reactions with no subsystem in Xylella fastidiosa 9a5c (part 2 of 3)
Subsystem of Xylella_fastidiosa_9a5c_SEED_model (yw595/SEED), a genome-scale metabolic model of Xylella fastidiosa 9a5c. It holds 393 reactions and 149 genes.

135. 7-methyl-3-oxo-octanoyl-ACP:NADP+ oxidoreductase (rxn05389), EC 1.1.1.0
   NADPH + H+ + 7-methyl-3-oxo-octanoyl-ACP <-> NADP + 7-methyl-3-hydroxy-octanoyl-ACP  (cytosol)
   Genes: peg.668

136. 7-methyl-3-hydroxy-octanoyl-ACP hydro-lyase (rxn05390), EC 4.2.1.0
   7-methyl-3-hydroxy-octanoyl-ACP <-> H2O + 7-methyl-trans-oct-2-enoyl-ACP  (cytosol)
   Genes: peg.1041

137. 7-methyl-trans-oct-2-enoyl-ACP:NADP+ oxidoreductase (A-specific) (rxn05391), EC 1.3.1.0
   NADPH + H+ + 7-methyl-trans-oct-2-enoyl-ACP -> NADP + 7-methyl-octanoyl-ACP  (cytosol)
   Genes: GAPFILLING

138. 7-methyl-octanoyl-ACP:malonyl-[acyl-carrier-protein] C-acyltransferase (decarboxylating) (rxn05392), EC 2.3.1.0
   H+ + Malonyl-acyl-carrierprotein- + 7-methyl-octanoyl-ACP -> CO2 + ACP + 9-methyl-3-oxo-decanoyl-ACP  (cytosol)
   Genes: (peg.1635 and peg.1810) or (peg.1810 and peg.670)

139. 9-methyl-3-oxo-decanoyl-ACP:NADP+ oxidoreductase (rxn05393), EC 1.1.1.0
   NADPH + H+ + 9-methyl-3-oxo-decanoyl-ACP <-> NADP + 9-methyl-3-hydroxy-decanoyl-ACP  (cytosol)
   Genes: peg.668

140. 9-methyl-3-hydroxy-decanoyl-ACP hydro-lyase (rxn05394), EC 4.2.1.0
   9-methyl-3-hydroxy-decanoyl-ACP <-> H2O + 9-methyl-trans-dec-2-enoyl-ACP  (cytosol)
   Genes: peg.1041

141. 9-methyl-trans-dec-2-enoyl-ACP:NADP+ oxidoreductase (A-specific) (rxn05395), EC 1.3.1.0
   NADPH + H+ + 9-methyl-trans-dec-2-enoyl-ACP -> NADP + 9-methyl-decanoyl-ACP  (cytosol)
   Genes: GAPFILLING

142. 9-methyl-decanoyl-ACP:malonyl-[acyl-carrier-protein] C-acyltransferase (decarboxylating) (rxn05396), EC 2.3.1.0
   H+ + Malonyl-acyl-carrierprotein- + 9-methyl-decanoyl-ACP -> CO2 + ACP + 11-methyl-3-oxo-dodecanoyl-ACP  (cytosol)
   Genes: (peg.1635 and peg.1810) or (peg.1810 and peg.670)

143. 11-methyl-3-oxo-dodecanoyl-ACP:NADP+ oxidoreductase (rxn05397), EC 1.1.1.0
   NADPH + H+ + 11-methyl-3-oxo-dodecanoyl-ACP <-> NADP + 11-methyl-3-hydroxy-dodecanoyl-ACP  (cytosol)
   Genes: peg.668

144. 11-methyl-3-hydroxy-dodecanoyl-ACP hydro-lyase (rxn05398), EC 4.2.1.0
   11-methyl-3-hydroxy-dodecanoyl-ACP <-> H2O + 11-methyl-trans-dodec-2-enoyl-ACP  (cytosol)
   Genes: peg.1041

145. 11-methyl-trans-dodec-2-enoyl-ACP:NADP+ oxidoreductase (A-specific) (rxn05399), EC 1.3.1.0
   NADPH + H+ + 11-methyl-trans-dodec-2-enoyl-ACP -> NADP + 11-methyl-dodecanoyl-ACP  (cytosol)
   Genes: GAPFILLING

146. 11-methyl-dodecanoyl-ACP:malonyl-[acyl-carrier-protein] C-acyltransferase (decarboxylating) (rxn05400), EC 2.3.1.0
   H+ + Malonyl-acyl-carrierprotein- + 11-methyl-dodecanoyl-ACP -> CO2 + ACP + 13-methyl-3-oxo-tetra-decanoyl-ACP  (cytosol)
   Genes: (peg.1635 and peg.1810) or (peg.1810 and peg.670)

147. 13-methyl-3-oxo-tetra-decanoyl-ACP:NADP+ oxidoreductase (rxn05401), EC 1.1.1.0
   NADPH + H+ + 13-methyl-3-oxo-tetra-decanoyl-ACP <-> NADP + 13-methyl-3-hydroxy-tetra-decanoyl-ACP  (cytosol)
   Genes: peg.668

148. 13-methyl-3-hydroxy-tetra-decanoyl-ACP hydro-lyase (rxn05402), EC 4.2.1.0
   13-methyl-3-hydroxy-tetra-decanoyl-ACP <-> H2O + 13-methyl-trans-tetra-dec-2-enoyl-ACP  (cytosol)
   Genes: peg.1041

149. 13-methyl-trans-tetra-dec-2-enoyl-ACP:NADP+ oxidoreductase (A-specific) (rxn05403), EC 1.3.1.0
   NADPH + H+ + 13-methyl-trans-tetra-dec-2-enoyl-ACP -> NADP + 13-methyl-tetra-decanoyl-ACP  (cytosol)
   Genes: GAPFILLING

150. 13-methyl-tetra-decanoyl-ACP:malonyl-[acyl-carrier-protein] C-acyltransferase (decarboxylating) (rxn05404), EC 2.3.1.0
   H+ + Malonyl-acyl-carrierprotein- + 13-methyl-tetra-decanoyl-ACP -> CO2 + ACP + 15-methyl-3-oxo-hexa-decanoyl-ACP  (cytosol)
   Genes: (peg.1635 and peg.1810) or (peg.1810 and peg.670)

151. 15-methyl-3-oxo-hexa-decanoyl-ACP:NADP+ oxidoreductase (rxn05405), EC 1.1.1.0
   NADPH + H+ + 15-methyl-3-oxo-hexa-decanoyl-ACP <-> NADP + 15-methyl-3-hydroxy-hexa-decanoyl-ACP  (cytosol)
   Genes: peg.668

152. 15-methyl-3-hydroxy-hexa-decanoyl-ACP hydro-lyase (rxn05406), EC 4.2.1.0
   15-methyl-3-hydroxy-hexa-decanoyl-ACP <-> H2O + 15-methyl-trans-hexa-dec-2-enoyl-ACP  (cytosol)
   Genes: peg.1041

153. 15-methyl-trans-hexa-dec-2-enoyl-ACP:NADP+ oxidoreductase (A-specific) (rxn05407), EC 1.3.1.0
   NADPH + H+ + 15-methyl-trans-hexa-dec-2-enoyl-ACP -> NADP + 15-methyl-hexa-decanoyl-ACP  (cytosol)
   Genes: GAPFILLING

154. 4-methyl-3-oxo-hexanoyl-ACP:NADP+ oxidoreductase (rxn05360), EC 1.1.1.0
   NADPH + H+ + 4-methyl-3-oxo-hexanoyl-ACP <-> NADP + 4-methyl-3-hydroxy-hexanoyl-ACP  (cytosol)
   Genes: peg.668

155. 4-methyl-3-hydroxy-hexanoyl-ACP hydro-lyase (rxn05361), EC 4.2.1.0
   4-methyl-3-hydroxy-hexanoyl-ACP <-> H2O + 4-methyl-trans-hex-2-enoyl-ACP  (cytosol)
   Genes: peg.1041

156. 4-methyl-trans-hex-2-enoyl-ACP:NAD+ oxidoreductase (A-specific) (rxn05433), EC 1.3.1.0
   NADH + H+ + 4-methyl-trans-hex-2-enoyl-ACP -> NAD + 4-methyl-hexanoyl-ACP  (cytosol)
   Genes: GAPFILLING

157. 4-methyl-hexanoyl-ACP:malonyl-[acyl-carrier-protein] C-acyltransferase (decarboxylating) (rxn05363), EC 2.3.1.0
   H+ + Malonyl-acyl-carrierprotein- + 4-methyl-hexanoyl-ACP -> CO2 + ACP + 6-methyl-3-oxo-octanoyl-ACP  (cytosol)
   Genes: (peg.1635 and peg.1810) or (peg.1810 and peg.670)

158. 6-methyl-3-oxo-octanoyl-ACP:NADP+ oxidoreductase (rxn05364), EC 1.1.1.0
   NADPH + H+ + 6-methyl-3-oxo-octanoyl-ACP <-> NADP + 6-methyl-3-hydroxy-octanoyl-ACP  (cytosol)
   Genes: peg.668

159. 6-methyl-3-hydroxy-octanoyl-ACP hydro-lyase (rxn05365), EC 4.2.1.0
   6-methyl-3-hydroxy-octanoyl-ACP <-> H2O + 6-methyl-trans-oct-2-enoyl-ACP  (cytosol)
   Genes: peg.1041

160. 6-methyl-trans-oct-2-enoyl-ACP:NADP+ oxidoreductase (A-specific) (rxn05366), EC 1.3.1.0
   NADPH + H+ + 6-methyl-trans-oct-2-enoyl-ACP -> NADP + 6-methyl-octanoyl-ACP  (cytosol)
   Genes: GAPFILLING

161. 6-methyl-octanoyl-ACP:malonyl-[acyl-carrier-protein] C-acyltransferase (decarboxylating) (rxn05367), EC 2.3.1.0
   H+ + Malonyl-acyl-carrierprotein- + 6-methyl-octanoyl-ACP -> CO2 + ACP + 8-methyl-3-oxo-decanoyl-ACP  (cytosol)
   Genes: (peg.1635 and peg.1810) or (peg.1810 and peg.670)

162. 8-methyl-3-oxo-decanoyl-ACP:NADP+ oxidoreductase (rxn05368), EC 1.1.1.0
   NADPH + H+ + 8-methyl-3-oxo-decanoyl-ACP <-> NADP + 8-methyl-3-hydroxy-decanoyl-ACP  (cytosol)
   Genes: peg.668

163. 8-methyl-3-hydroxy-decanoyl-ACP hydro-lyase (rxn05369), EC 4.2.1.0
   8-methyl-3-hydroxy-decanoyl-ACP <-> H2O + 8-methyl-trans-dec-2-enoyl-ACP  (cytosol)
   Genes: peg.1041

164. 8-methyl-trans-dec-2-enoyl-ACP:NADP+ oxidoreductase (A-specific) (rxn05370), EC 1.3.1.0
   NADPH + H+ + 8-methyl-trans-dec-2-enoyl-ACP -> NADP + 8-methyl-decanoyl-ACP  (cytosol)
   Genes: GAPFILLING

165. 8-methyl-decanoyl-ACP:malonyl-[acyl-carrier-protein] C-acyltransferase (decarboxylating) (rxn05371), EC 2.3.1.0
   H+ + Malonyl-acyl-carrierprotein- + 8-methyl-decanoyl-ACP -> CO2 + ACP + 10-methyl-3-oxo-dodecanoyl-ACP  (cytosol)
   Genes: (peg.1635 and peg.1810) or (peg.1810 and peg.670)

166. 10-methyl-3-oxo-dodecanoyl-ACP:NADP+ oxidoreductase (rxn05372), EC 1.1.1.0
   NADPH + H+ + 10-methyl-3-oxo-dodecanoyl-ACP <-> NADP + 10-methyl-3-hydroxy-dodecanoyl-ACP  (cytosol)
   Genes: peg.668

167. 10-methyl-3-hydroxy-dodecanoyl-ACP hydro-lyase (rxn05373), EC 4.2.1.0
   10-methyl-3-hydroxy-dodecanoyl-ACP <-> H2O + 10-methyl-trans-dodec-2-enoyl-ACP  (cytosol)
   Genes: peg.1041

168. 10-methyl-trans-dodec-2-enoyl-ACP:NADP+ oxidoreductase (A-specific) (rxn05374), EC 1.3.1.0
   NADPH + H+ + 10-methyl-trans-dodec-2-enoyl-ACP -> NADP + 10-methyl-dodecanoyl-ACP  (cytosol)
   Genes: GAPFILLING

169. 10-methyl-dodecanoyl-ACP:malonyl-[acyl-carrier-protein] C-acyltransferase (decarboxylating) (rxn05375), EC 2.3.1.0
   H+ + Malonyl-acyl-carrierprotein- + 10-methyl-dodecanoyl-ACP -> CO2 + ACP + 12-methyl-3-oxo-tetra-decanoyl-ACP  (cytosol)
   Genes: (peg.1635 and peg.1810) or (peg.1810 and peg.670)

170. 12-methyl-3-oxo-tetra-decanoyl-ACP:NADP+ oxidoreductase (rxn05376), EC 1.1.1.0
   NADPH + H+ + 12-methyl-3-oxo-tetra-decanoyl-ACP <-> NADP + 12-methyl-3-hydroxy-tetra-decanoyl-ACP  (cytosol)
   Genes: peg.668

171. 12-methyl-3-hydroxy-tetra-decanoyl-ACP hydro-lyase (rxn05377), EC 4.2.1.0
   12-methyl-3-hydroxy-tetra-decanoyl-ACP <-> H2O + 12-methyl-trans-tetra-dec-2-enoyl-ACP  (cytosol)
   Genes: peg.1041

172. 12-methyl-trans-tetra-dec-2-enoyl-ACP:NADP+ oxidoreductase (A-specific) (rxn05378), EC 1.3.1.0
   NADPH + H+ + 12-methyl-trans-tetra-dec-2-enoyl-ACP -> NADP + 12-methyl-tetra-decanoyl-ACP  (cytosol)
   Genes: GAPFILLING

173. 12-methyl-tetra-decanoyl-ACP:malonyl-[acyl-carrier-protein] C-acyltransferase (decarboxylating) (rxn05379), EC 2.3.1.0
   H+ + Malonyl-acyl-carrierprotein- + 12-methyl-tetra-decanoyl-ACP -> CO2 + ACP + 14-methyl-3-oxo-hexa-decanoyl-ACP  (cytosol)
   Genes: (peg.1635 and peg.1810) or (peg.1810 and peg.670)

174. 14-methyl-3-oxo-hexa-decanoyl-ACP:NADP+ oxidoreductase (rxn05380), EC 1.1.1.0
   NADPH + H+ + 14-methyl-3-oxo-hexa-decanoyl-ACP <-> NADP + 14-methyl-3-hydroxy-hexa-decanoyl-ACP  (cytosol)
   Genes: peg.668

175. 14-methyl-3-hydroxy-hexa-decanoyl-ACP hydro-lyase (rxn05381), EC 4.2.1.0
   14-methyl-3-hydroxy-hexa-decanoyl-ACP <-> H2O + 14-methyl-trans-hexa-dec-2-enoyl-ACP  (cytosol)
   Genes: peg.1041

176. 14-methyl-trans-hexa-dec-2-enoyl-ACP:NAD+ oxidoreductase (A-specific) (rxn05438), EC 1.3.1.0
   NADH + H+ + 14-methyl-trans-hexa-dec-2-enoyl-ACP -> NAD + 14-methyl-hexa-decanoyl-ACP  (cytosol)
   Genes: GAPFILLING

177. 4-methyl-3-oxo-pentanoyl-ACP:NADP+ oxidoreductase (rxn05410), EC 1.1.1.0
   NADPH + H+ + 4-methyl-3-oxo-pentanoyl-ACP <-> NADP + 4-methyl-3-hydroxy-pentanoyl-ACP  (cytosol)
   Genes: peg.668

178. 4-methyl-3-hydroxy-pentanoyl-ACP hydro-lyase (rxn05411), EC 4.2.1.0
   4-methyl-3-hydroxy-pentanoyl-ACP <-> H2O + 4-methyl-trans-pent-2-enoyl-ACP  (cytosol)
   Genes: peg.1041

179. glycerol-3-phosphate acyltransferase (C12:0) (rxn08546), EC 2.3.1.15
   Glycerol-3-phosphate + Dodecanoyl-ACP -> ACP + 1-dodecanoyl-sn-glycerol 3-phosphate  (cytosol)
   Genes: peg.1028

180. Phosphatidylglycerol synthase (n-C16:1) (rxn09112), EC 2.7.8.5
   Glycerol-3-phosphate + CDP-1,2-dihexadec-9-enoylglycerol <-> CMP + Phosphatidylglycerophosphate dihexadec-9-enoyl  (cytosol)
   Genes: peg.2296

181. Phosphatidylglycerol synthase (n-C18:0) (rxn09113), EC 2.7.8.5
   Glycerol-3-phosphate + CDP-1,2-dioctadecanoylglycerol <-> CMP + Phosphatidylglycerophosphate dioctadecanoyl  (cytosol)
   Genes: peg.2296

182. glycerol-3-phosphate acyltransferase (C18:0) (rxn08551), EC 2.3.1.15
   Glycerol-3-phosphate + Octadecanoyl-ACP -> ACP + 1-octadecanoyl-sn-glycerol 3-phosphate  (cytosol)
   Genes: peg.1028

183. glycerol-3-phosphate acyltransferase (C14:0) (rxn08547), EC 2.3.1.15
   Glycerol-3-phosphate + Myristoyl-ACP -> ACP + 1-tetradecanoyl-sn-glycerol 3-phosphate  (cytosol)
   Genes: peg.1028

184. anteisopentadecanoyl-CDPdiacylglycerol:sn-glycerol-3-phosphate 3-phosphatidyltransferase (rxn10263), EC 2.7.8.5
   Glycerol-3-phosphate + CDP-1,2-dianteisopentadecanoylglycerol <-> CMP + Dianteisopentadecanoylphosphatidylglycerophosphate  (cytosol)
   Genes: peg.2296

185. glycerol-3-phosphate dehydrogenase (demethylmenaquinone-8) (rxn08558), EC 1.1.5.3, 1.1.99.5
   Glycerol-3-phosphate + 2-Demethylmenaquinone 8 -> Glycerone-phosphate + 2-Demethylmenaquinol 8  (cytosol)
   Genes: peg.2252

186. fumarate reductase (rxn08528), EC 1.3.99.1
   Fumarate + 2-Demethylmenaquinol 8 <-> Succinate + 2-Demethylmenaquinone 8  (cytosol)
   Genes: peg.1067 and peg.1068 and peg.1069 and peg.1070

187. fumarate reductase (rxn08527), EC 1.3.99.1
   Fumarate + Menaquinol 8 <-> Succinate + Menaquinone 8  (cytosol)
   Genes: peg.1067 and peg.1068 and peg.1069 and peg.1070

188. succinate transporter in/out via proton symport (rxn05654), EC 2.A.56.-.-
   Succinate [extracellular] + H+ [extracellular] <-> Succinate [cytosol] + H+ [cytosol]
   Genes: peg.973

189. succinate dehydrogenase (irreversible) (rxn09272), EC 1.3.99.1
   Succinate + Ubiquinone-8 <-> Fumarate + Ubiquinol-8  (cytosol)
   Genes: peg.1067 and peg.1068 and peg.1069 and peg.1070

190. fumarate transport in/out via proton symport (rxn05561), EC 2.A.56.-.-
   H+ [extracellular] + Fumarate [extracellular] <-> H+ [cytosol] + Fumarate [cytosol]
   Genes: peg.973

191. Isocitrate glyoxylate-lyase (rxn00336), EC 4.1.3.1
   Isocitrate <-> Succinate + Glyoxalate  (cytosol)
   Genes: GAPFILLING

192. Malate dehydrogenase (menaquinone 8 as acceptor) (rxn08901), EC 1.1.99.16
   L-Malate + Menaquinone 8 -> Oxaloacetate + Menaquinol 8  (cytosol)
   Genes: peg.939

193. cytochrome oxidase bd (menaquinol-8: 2 protons) (rxn10806)
   0.5 O2 [cytosol] + 2 H+ [cytosol] + Menaquinol 8 [cytosol] -> H2O [cytosol] + 2 H+ [extracellular] + Menaquinone 8 [cytosol]
   Genes: (peg.1067) or (peg.1383 and peg.1384 and peg.1385 and peg.1386) or (peg.905 and peg.906)

194. glycerol-3-phosphate dehydrogenase (menaquinone-8) (rxn08557), EC 1.1.99.5
   Glycerol-3-phosphate + Menaquinone 8 -> Glycerone-phosphate + Menaquinol 8  (cytosol)
   Genes: peg.2252

195. dihydroorotic acid (menaquinone-8) (rxn08336), EC 1.3.3.1
   S-Dihydroorotate + Menaquinone 8 -> Orotate + Menaquinol 8  (cytosol)
   Genes: peg.2555

196. Orotidine-5'-phosphate:pyrophosphate phosphoribosyltransferase (rxn01362), EC 2.4.2.10
   PRPP + Orotate -> PPi + Orotidylic acid  (cytosol)
   Genes: peg.153

197. Orotidine-5'-phosphate carboxy-lyase (rxn00710), EC 4.1.1.23
   H+ + Orotidylic acid -> CO2 + UMP  (cytosol)
   Genes: peg.34

198. ATP:nucleoside-phosphate phosphotransferase (rxn00119), EC 2.7.4.4
   ATP + UMP <-> ADP + UDP  (cytosol)
   Genes: peg.1055

199. UDPMurAc(oyl-L-Ala-D-gamma-Glu-L-Lys-D-Ala-D-Ala):undecaprenyl- (rxn03903), EC 2.7.8.13
   Undecaprenylphosphate + UDPMurAc(oyl-L-Ala-D-gamma-Glu-L-Lys-D-Ala-D-Ala) <-> UMP + MurAc(oyl-L-Ala-D-gamma-Glu-L-Lys-D-Ala-D-Ala)-diphospho- undecaprenol  (cytosol)
   Genes: peg.792

200. UDPMurAc(oyl-L-Ala-D-gamma-Glu-L-Lys-D-Ala-D-Ala):undecaprenyl- (rxn03904), EC 2.7.8.13
   Undecaprenylphosphate + UDP-N-acetylmuramoyl-L-alanyl-D-glutamyl-6-carboxy-L-lysyl-D-alanyl- D-alanine <-> UMP + Undecaprenyl-diphospho-N-acetylmuramoyl-L-alanyl-D-glutamyl-meso-2-6-diaminopimeloyl-D-alanyl-D-alanine  (cytosol)
   Genes: peg.792

201. UDP-N-acetylglucosamine-N-acetylmuramyl-(pentapeptide)pyrophosphoryl-undecaprenol N-acetylglucosamine transferase (rxn03408), EC 2.4.1.227
   UDP-N-acetylglucosamine + Undecaprenyl-diphospho-N-acetylmuramoyl-L-alanyl-D-glutamyl-meso-2-6-diaminopimeloyl-D-alanyl-D-alanine <-> UDP + Undecaprenyl-diphospho-N-acetylmuramoyl--N-acetylglucosamine-L-ala-D-glu-meso-2-6-diaminopimeloyl-D-ala-D-ala  (cytosol)
   Genes: peg.794

202. Undecaprenyl-diphospho-N-acetylmuramoyl-(N-acetylglucosamine)- (rxn03409), EC 6.3.1.2
   ATP + NH3 + Undecaprenyl-diphospho-N-acetylmuramoyl--N-acetylglucosamine-L-ala-D-glu-meso-2-6-diaminopimeloyl-D-ala-D-ala -> ADP + Phosphate + H+ + Undecaprenyl-diphospho-N-acetylmuramoyl-(N-acetylglucosamine)-L-alanyl-D-glutaminyl-meso-2,6-diaminopimeloyl-D-alanyl-D-alanine  (cytosol)
   Genes: peg.1835

203. UDP-N-acetylglucosamine-N-acetylmuramyl-(pentapeptide)pyrophosphoryl-undecaprenol N-acetylglucosamine transferase (rxn03933), EC 2.4.1.227
   UDP-N-acetylglucosamine + MurAc(oyl-L-Ala-D-gamma-Glu-L-Lys-D-Ala-D-Ala)-diphospho- undecaprenol <-> UDP + Undecaprenyl-diphospho-N-acetylmuramoyl-(N-acetylglucosamine)-L-alanyl-gamma-D-glutamyl-L-lysyl-D-alanyl-D-alanine  (cytosol)
   Genes: peg.794

204. Undecaprenyl-diphospho-N-acetylmuramoyl-(N-acetylglucosamine)- (rxn03407), EC 6.3.1.2
   ATP + NH3 + Undecaprenyl-diphospho-N-acetylmuramoyl-(N-acetylglucosamine)-L-alanyl-gamma-D-glutamyl-L-lysyl-D-alanyl-D-alanine -> ADP + Phosphate + H+ + Undecaprenyl-diphospho-N-acetylmuramoyl-(N-acetylglucosamine)-L-alanyl-D-isoglutaminyl-L-lysyl-D-alanyl-D-alanine  (cytosol)
   Genes: peg.1835

205. S-adenosylmethione:2-demethylmenaquinone methyltransferase (rxn10094)
   S-Adenosyl-L-methionine + 2-Demethylmenaquinone 8 -> S-Adenosyl-homocysteine + H+ + Menaquinone 8  (cytosol)
   Genes: peg.1483

206. Methyltransferase (rxn11944), EC 2.1.1.-
   S-Adenosyl-homocysteine + H+ + 5-Methyltetrahydropteroyltri-L-glutamate <-> S-Adenosyl-L-methionine + Tetrahydropteroyltri-L-glutamate  (cytosol)
   Genes: peg.2258

207. Biotin synthase (rxn08180), EC 2.8.1.6
   S-Adenosyl-L-methionine + S + Dethiobiotin -> L-Methionine + H+ + BIOT + 5'-Deoxyadenosine  (cytosol)
   Genes: peg.64

208. 3-demethylubiquinone-9 3-o-methyltransferase (rxn11946), EC 2.1.1.64
   S-Adenosyl-L-methionine + 2-Octaprenyl-3-methyl-5-hydroxy-6-methoxy-1,4-benzoquinone <-> S-Adenosyl-homocysteine + Ubiquinone-8  (cytosol)
   Genes: peg.2456

209. Phosphatidylglycerol synthase (n-C18:1) (rxn09114), EC 2.7.8.5
   Glycerol-3-phosphate + CDP-1,2-dioctadec-11-enoylglycerol <-> CMP + Phosphatidylglycerophosphate dioctadec-11-enoyl  (cytosol)
   Genes: peg.2296

210. Phosphatidylglycerol synthase (n-C14:0) (rxn09109), EC 2.7.8.5
   Glycerol-3-phosphate + CDP-1,2-ditetradecanoylglycerol <-> CMP + Phosphatidylglycerophosphate ditetradecanoyl  (cytosol)
   Genes: peg.2296

211. isohexadecanoyl-CDPdiacylglycerol:sn-glycerol-3-phosphate 3-phosphatidyltransferase (rxn10264), EC 2.7.8.5
   Glycerol-3-phosphate + CDP-1,2-diisohexadecanoylglycerol <-> CMP + Diisohexadecanoylphosphatidylglycerophosphate  (cytosol)
   Genes: peg.2296

212. glycerol-3-phosphate dehydrogenase (ubiquinone-8) (rxn08556), EC 1.1.5.3, 1.1.99.5
   Glycerol-3-phosphate + Ubiquinone-8 -> Glycerone-phosphate + Ubiquinol-8  (cytosol)
   Genes: peg.2252

213. Phosphatidylglycerol synthase (n-C12:0) (rxn09108), EC 2.7.8.5
   Glycerol-3-phosphate + CDP-1,2-didodecanoylglycerol <-> CMP + Phosphatidylglycerophosphate didodecanoyl  (cytosol)
   Genes: peg.2296

214. isotetradecanoyl-CDPdiacylglycerol:sn-glycerol-3-phosphate 3-phosphatidyltransferase (rxn10261), EC 2.7.8.5
   Glycerol-3-phosphate + CDP-1,2-diisotetradecanoylglycerol <-> CMP + Diisotetradecanoylphosphatidylglycerophosphate  (cytosol)
   Genes: peg.2296

215. glycerol-3-phosphate acyltransferase (C16:1) (rxn08550), EC 2.3.1.15
   Glycerol-3-phosphate + Hexadecenoyl-ACP -> ACP + 1-hexadec-9-enoyl-sn-glycerol 3-phosphate  (cytosol)
   Genes: peg.1028

216. isopentadecanoyl-CDPdiacylglycerol:sn-glycerol-3-phosphate 3-phosphatidyltransferase (rxn10262), EC 2.7.8.5
   Glycerol-3-phosphate + CDP-1,2-diisopentadecanoylglycerol <-> CMP + Diisopentadecanoylphosphatidylglycerophosphate  (cytosol)
   Genes: peg.2296

217. Phosphatidylglycerol synthase (n-C14:1) (rxn09110), EC 2.7.8.5
   Glycerol-3-phosphate + CDP-1,2-ditetradec-7-enoylglycerol <-> CMP + Phosphatidylglycerophosphate ditetradec-7-enoyl  (cytosol)
   Genes: peg.2296

218. glycerol-3-phosphate acyltransferase (C18:1) (rxn08552), EC 2.3.1.15
   Glycerol-3-phosphate + Octadecenoyl-ACP -> ACP + 1-octadec-11-enoyl-sn-glycerol 3-phosphate  (cytosol)
   Genes: peg.1028

219. glycerol-3-phosphate acyltransferase (C16:0) (rxn08549), EC 2.3.1.15
   Glycerol-3-phosphate + Palmitoyl-ACP -> ACP + 1-hexadecanoyl-sn-glycerol 3-phosphate  (cytosol)
   Genes: peg.1028

220. Phosphatidylglycerol synthase (n-C16:0) (rxn09111), EC 2.7.8.5
   Glycerol-3-phosphate + CDP-1,2-dihexadecanoylglycerol <-> CMP + Phosphatidylglycerophosphate dihexadecanoyl  (cytosol)
   Genes: peg.2296

221. ATP:GTP 3'-pyrophosphotransferase (rxn00303), EC 2.7.6.5
   ATP + GTP <-> AMP + Guanosine 5'-triphosphate,3'-diphosphate  (cytosol)
   Genes: peg.349

222. nitric oxide, NAD(P)H2:oxygen oxidoreductase (rxn03990), EC 1.14.12.17
   NADH + 2 O2 + 2 NO <-> NAD + H+ + 2 Nitrate  (cytosol)
   Genes: peg.53

223. nitric oxide, NADPH2:oxygen oxidoreductase (rxn03991), EC 1.14.12.17
   NADPH + 2 O2 + 2 NO <-> NADP + H+ + 2 Nitrate  (cytosol)
   Genes: peg.53

224. 10-methyl-undecanoyl-ACP:malonyl-[acyl-carrier-protein] C-acyltransferase (decarboxylating) (rxn05425), EC 2.3.1.0
   H+ + Malonyl-acyl-carrierprotein- + 10-methyl-undecanoyl-ACP -> CO2 + ACP + 12-methyl-3-oxo-tridecanoyl-ACP  (cytosol)
   Genes: (peg.1635 and peg.1810) or (peg.1810 and peg.670)

225. 12-methyl-3-oxo-tridecanoyl-ACP:NADP+ oxidoreductase (rxn05426), EC 1.1.1.0
   NADPH + H+ + 12-methyl-3-oxo-tridecanoyl-ACP <-> NADP + 12-methyl-3-hydroxy-tridecanoyl-ACP  (cytosol)
   Genes: peg.668

226. 12-methyl-3-hydroxy-tridecanoyl-ACP hydro-lyase (rxn05427), EC 4.2.1.0
   12-methyl-3-hydroxy-tridecanoyl-ACP <-> H2O + 12-methyl-trans-tridec-2-enoyl-ACP  (cytosol)
   Genes: peg.1041

227. 2,3-Dihydroxy-3-methylbutanoate:NADP+ oxidoreductase (isomerizing) (rxn02186), EC 1.1.1.86
   NADPH + H+ + ALCTT <-> NADP + 2,3-Dihydroxy-isovalerate  (cytosol)
   Genes: peg.1815

228. L-methionine R-oxide transport via ABC system (rxn05614)
   H2O [cytosol] + ATP [cytosol] + L-methionine R-oxide [extracellular] -> ADP [cytosol] + Phosphate [cytosol] + H+ [cytosol] + L-methionine R-oxide [cytosol]
   Genes: peg.870 and peg.871

229. NADPH:protein-disulfide oxidoreductase (rxn06526), EC 1.8.1.8
   NADP + Protein dithiol <-> NADPH + H+ + Protein disulfide  (cytosol)
   Genes: peg.617

230. Undecaprenyl-diphospho-N-acetylmuramoyl-(N-acetylglucosamine)- (rxn03406), EC 6.3.1.2
   ATP + NH3 + Undecaprenyl-diphospho-N-acetylmuramoyl-(N-acetylglucosamine)-L-alanyl-D-glutamyl-L-lysyl-D-alanyl-D-alanine -> ADP + Phosphate + H+ + Undecaprenyl-diphospho-N-acetylmuramoyl-(N-acetylglucosamine)-L-alanyl-D-glutaminyl-L-lysyl-D-alanyl-D-alanine  (cytosol)
   Genes: peg.1835

231. Hexadecanoate transport via proton symport (rxn10162)
   H+ [extracellular] + Palmitate [extracellular] <-> H+ [cytosol] + Palmitate [cytosol]
   Genes: peg.1050

232. NCAIR synthetase and NCAIR mutase (rxn05229)
   ATP + H2CO3 + AIR -> ADP + Phosphate + H+ + 5'-Phosphoribosyl-4-carboxy-5-aminoimidazole  (cytosol)
   Genes: peg.2655 and peg.2656

233. ATP synthase (four protons for one ATP) (rxn10042), EC 3.6.3.14, 7.1.2.2
   ADP [cytosol] + Phosphate [cytosol] + 4 H+ [extracellular] <-> H2O [cytosol] + ATP [cytosol] + 3 H+ [cytosol]
   Genes: peg.1139 and peg.1140 and peg.1141 and peg.1142 and peg.1143 and peg.1144 and peg.1145 and peg.1146

234. ATP:Sedoheptulose 7-phosphate 1-phosphotransferase (rxn01343), EC 2.7.1.11
   ATP + Sedoheptulose7-phosphate <-> ADP + Sedoheptulose 1,7-bisphosphate  (cytosol)
   Genes: peg.274

235. diacylglycerol kinase (n-C16:0) (rxn08297), EC 2.7.1.107
   ATP + 1,2-Diacyl-sn-glycerol dihexadecanoyl <-> ADP + 1,2-dihexadecanoyl-sn-glycerol 3-phosphate  (cytosol)
   Genes: peg.2320

236. CDP-diacylglycerol synthetase (n-C16:0) (rxn08309), EC 2.7.7.41
   CTP + 1,2-dihexadecanoyl-sn-glycerol 3-phosphate <-> PPi + CDP-1,2-dihexadecanoylglycerol  (cytosol)
   Genes: peg.1046

237. Phosphatidylserine syntase (n-C16:0) (rxn09208), EC 2.7.8.8
   L-Serine + CDP-1,2-dihexadecanoylglycerol -> CMP + H+ + phosphatidylserine dihexadecanoyl  (cytosol)
   Genes: peg.439

238. 8-methyl-nonanoyl-ACP:malonyl-[acyl-carrier-protein] C-acyltransferase (decarboxylating) (rxn05421), EC 2.3.1.0
   H+ + Malonyl-acyl-carrierprotein- + 8-methyl-nonanoyl-ACP -> CO2 + ACP + 10-methyl-3-oxo-undecanoyl-ACP  (cytosol)
   Genes: (peg.1635 and peg.1810) or (peg.1810 and peg.670)

239. 10-methyl-3-oxo-undecanoyl-ACP:NADP+ oxidoreductase (rxn05422), EC 1.1.1.0
   NADPH + H+ + 10-methyl-3-oxo-undecanoyl-ACP <-> NADP + 10-methyl-3-hydroxy-undecanoyl-ACP  (cytosol)
   Genes: peg.668

240. 10-methyl-3-hydroxy-undecanoyl-ACP hydro-lyase (rxn05423), EC 4.2.1.0
   10-methyl-3-hydroxy-undecanoyl-ACP <-> H2O + 10-methyl-trans-undec-2-enoyl-ACP  (cytosol)
   Genes: peg.1041

241. 1,4-beta-D-Glucan glucohydrolase (rxn00222), EC 3.2.1.74
   H2O + CELB <-> 2 D-Glucose  (cytosol)
   Genes: peg.436

242. beta-glucosidase (methyl-alpha-D-glucoside) (rxn09978), EC 3.2.1.21
   H2O + alpha-Methyl-D-glucoside <-> D-Glucose + Methanol  (cytosol)
   Genes: peg.436

243. beta-glucosidase (rxn09979), EC 3.2.1.21
   H2O + beta-Methylglucoside <-> D-Glucose + Methanol  (cytosol)
   Genes: peg.436

244. D-glucose transport in via proton symport (rxn05573)
   D-Glucose [extracellular] + H+ [extracellular] <-> D-Glucose [cytosol] + H+ [cytosol]
   Genes: peg.1605

245. O-Phospho-4-hydroxy-L-threonine phospho-lyase (adding water) (rxn03446), EC 4.2.3.1
   H2O + 4-(Phosphonooxy)-threonine -> Phosphate + H+ + 4-Hydroxy-L-threonine  (cytosol)
   Genes: peg.2209

246. D-galactose transport in via proton symport (rxn05566)
   H+ [extracellular] + Galactose [extracellular] <-> H+ [cytosol] + Galactose [cytosol]
   Genes: peg.1605

247. Guanosine-3',5'-bis(diphosphate) 3'-pyrophosphohydrolase (rxn00242), EC 3.1.7.2
   H2O + Guanosine 3',5'-bis(diphosphate) -> PPi + GDP  (cytosol)
   Genes: peg.349

248. aminopeptidase (rxn12638)
   H2O + gly-pro-L -> Glycine + H+ + L-Proline  (cytosol)
   Genes: (peg.111) or (peg.138) or (peg.280)

249. cytochrome oxidase bo3 (ubiquinol-8: 2.5 protons) (rxn10113)
   0.5 O2 [cytosol] + 2.5 H+ [cytosol] + Ubiquinol-8 [cytosol] -> H2O [cytosol] + 2.5 H+ [extracellular] + Ubiquinone-8 [cytosol]
   Genes: (peg.1067) or (peg.1383 and peg.1384 and peg.1385 and peg.1386) or (peg.905 and peg.906)

250. Orthophosphate-ABC transport (rxn05145), EC 3.6.3.27, 3.A.1.7.-, 7.3.2.1
   H2O [cytosol] + ATP [cytosol] + Phosphate [extracellular] <-> ADP [cytosol] + 2 Phosphate [cytosol] + H+ [cytosol]
   Genes: peg.2127 and peg.2128 and peg.2130 and peg.2129

251. Thiosulfate-ABC transport (rxn05176), EC 3.6.3.25, 7.3.2.d
   H2O [cytosol] + ATP [cytosol] + H2S2O3 [extracellular] -> ADP [cytosol] + Phosphate [cytosol] + H+ [cytosol] + H2S2O3 [cytosol]
   Genes: (peg.1340) or (peg.1343)

252. 3-Oxooctodecanoyl-ACP:malonyl-[acyl-carrier-protein] C-acyltransferase (decarboxylating) (rxn05460), EC 2.3.1.0
   H+ + hexadecanoyl-acp + Malonyl-acyl-carrierprotein- -> CO2 + ACP + 3-Oxooctodecanoyl-ACP  (cytosol)
   Genes: (peg.1635 and peg.1810) or (peg.1810 and peg.670)

253. 3-Hydroxyoctodecanoyl-ACP:NADP+ oxidoreductase (rxn05461), EC 1.1.1.0
   NADPH + H+ + 3-Oxooctodecanoyl-ACP <-> NADP + 3-Hydroxyoctodecanoyl-ACP  (cytosol)
   Genes: peg.668

254. trans-Octodec-2-enoyl-ACP hydro-lyase (rxn05462), EC 4.2.1.0
   3-Hydroxyoctodecanoyl-ACP <-> H2O + trans-Octodec-2-enoyl-ACP  (cytosol)
   Genes: peg.1041